One subsystem of AGORA2 Lactobacillus rhamnosus LRHMDP2, a genome-scale metabolic model of Lactobacillus rhamnosus LRHMDP2, version 2.01: 20 reactions and 5 genes.
Reactions are grouped by the subsystem they have in other AGORA2 strains.

reaction | equation | compartment | EC | gene rule | PMID
Chorismate pyruvate lyase | chorismate -> 4-hydroxybenzoate + Pyruvate | cytoplasm | 4.1.3.40 | - | -
Hydroxybenzoate octaprenyltransferase | 4-hydroxybenzoate + all-trans-Octaprenyl diphosphate -> 3-Octaprenyl-4-hydroxybenzoate + Diphosphate | cytoplasm | 2.5.1.39 | - | -
Octaprenyl-hydroxybenzoate decarboxylase | 3-Octaprenyl-4-hydroxybenzoate + H+ -> 2-Octaprenylphenol + CO2 | cytoplasm | 4.1.1.- | - | -
2-Octaprenylphenol hydroxylase (anaerobic) | 2-Octaprenylphenol + 2 ATP + 3 H2O + NAD+ -> 2-Octaprenyl-6-hydroxyphenol + 2 ADP + 3 H+ + NADH + 2 phosphate | cytoplasm | - | - | -
2-octaprenyl-6-hydroxyphenol methylase | 2-Octaprenyl-6-hydroxyphenol + S-Adenosyl-L-methionine -> 2-Octaprenyl-6-methoxyphenol + S-Adenosyl-L-homocysteine + H+ | cytoplasm | 2.1.1.222, 2.1.1.64 | - | -
2-octaprenyl-6-methoxyphenol hydroxylase (anaerobic) | 2-Octaprenyl-6-methoxyphenol + 2 ATP + 3 H2O + NAD+ -> 2-Octaprenyl-6-methoxy-1,4-benzoquinol + 2 ADP + 3 H+ + NADH + 2 phosphate | cytoplasm | 1.14.13.- | - | -
2-Octaprenyl-6-methoxy-benzoquinol methylase | 2-Octaprenyl-6-methoxy-1,4-benzoquinol + S-Adenosyl-L-methionine -> 2-Octaprenyl-3-methyl-6-methoxy- 1,4-benzoquinol + S-Adenosyl-L-homocysteine + H+ | cytoplasm | 2.1.1.201 | - | -
2-Octaprenyl-3-methyl-6-methoxy-1,4-benzoquinol hydroxylase (anaerobic) | 2-Octaprenyl-3-methyl-6-methoxy- 1,4-benzoquinol + 2 ATP + 3 H2O + NAD+ -> 2-Octaprenyl-3-methyl-5-hydroxy-6-methoxy-1,4-benzoquinol + 2 ADP + 3 H+ + NADH + 2 phosphate | cytoplasm | 1.14.13.- | - | -
3-Dimethylubiquinonol 3-methyltransferase | 2-Octaprenyl-3-methyl-5-hydroxy-6-methoxy-1,4-benzoquinol + S-Adenosyl-L-methionine -> S-Adenosyl-L-homocysteine + H+ + Ubiquinol-8 | cytoplasm | 2.1.1.64 | - | -
S-adenosylmethione:2-demthylmenaquinone methyltransferase (menaquinone 7), reversed | S-Adenosyl-L-homocysteine + H+ + Menaquinone 7 -> 2-Demethylmenaquinone 7 + S-Adenosyl-L-methionine | cytoplasm | 2.1.1.163 | - | -
1,4-dihydroxy-2-naphthoate polyprenyltransferase | 2-Demethylmenaquinone 7 + CO2 + NADH + Diphosphate -> 1,4-Dihydroxy-2-naphthoate + all-trans-Heptaprenyl diphosphate + NAD+ | cytoplasm | 2.5.1.74 | - | -
1,4-dihydroxy-2-naphthoate octaprenyltransferase (EC 2.5.1.74) | 1,4-Dihydroxy-2-naphthoate + Phytyl diphosphate <-> CO2 + Demethylphylloquinone + H+ + Diphosphate | cytoplasm | 2.5.1.74 | WP_005717225.1 or WP_005684699.1 or WP_005686174.1 | -
2-heptaprenyl-1,4-naphthoquinone methyltransferase (EC 2.1.1.163) | S-Adenosyl-L-methionine + Demethylphylloquinone <-> S-Adenosyl-L-homocysteine + H+ + phylloquinone | cytoplasm | 2.1.1.- | LRHMDP2_RS12205 or WP_005715004.1 | -
1,4-dihydroxy-2-naphthoate octaprenyltransferase | 1,4-Dihydroxy-2-naphthoate + H+ + all-trans-Octaprenyl diphosphate -> 2-Demethylmenaquinol 8 + CO2 + Diphosphate | cytoplasm | 2.5.1.74 | WP_005684699.1 or WP_005686174.1 or WP_005717225.1 | -
S-adenosylmethione:2-demthylmenaquinone methyltransferase (menaquinone 8) | 2-Demethylmenaquinone 8 + S-Adenosyl-L-methionine -> S-Adenosyl-L-homocysteine + H+ + Menaquinone 8 | cytoplasm | - | WP_005715004.1 or LRHMDP2_RS12205 | -
2 succinyl 6 hydroxy 2 4 cyclohexadiene 1 carboxylate synthase | 2-Oxoglutarate + H+ + Isochorismate <-> 2-Succinyl-6-hydroxy-2,4-cyclohexadiene-1-carboxylate + CO2 + Pyruvate | cytoplasm | 4.2.99.20, 2.2.1.9 | - | -
O-succinylbenzoate-CoA synthase | 2-Succinyl-6-hydroxy-2,4-cyclohexadiene-1-carboxylate -> H2O + o-Succinylbenzoate | cytoplasm | 4.2.1.- | - | -
o-succinylbenzoate-CoA ligase | ATP + CoA + o-Succinylbenzoate -> AMP + Diphosphate + O-Succinylbenzoyl-CoA | cytoplasm | 6.2.1.26 | - | -
naphthoate synthase | O-Succinylbenzoyl-CoA -> CoA + 1,4-Dihydroxy-2-naphthoate | cytoplasm | 4.1.3.36 | - | -
isochorismate synthase | chorismate <-> Isochorismate | cytoplasm | 5.4.99.6 | - | -

Genes: WP_005715004.1, LRHMDP2_RS12205, WP_005717225.1, WP_005684699.1, WP_005686174.1

Subsystem: Ubiquinone and other terpenoid-quinone biosynthesis